1261057.4 (emmamglass/Gardnerella_Pangenome): genome-scale metabolic model of Gardnerella vaginalis JCP7275
File 1261057.4.sbml in the GitHub repository emmamglass/Gardnerella_Pangenome.

The model has 756 reactions, 862 metabolites and 459 genes. Metabolites by compartment: cytosol 815, extracellular 47.
The model file names no subsystems; reactions are grouped by the subsystem or pathway that their identifiers have in BiGG, VMH, KEGG or MetaCyc, so a group may be only a fragment of its pathway.

Subsystems (reactions, genes):
- Reactions with no subsystem: 115, 62
- Purine metabolism: 64, 66
- Exchange and demand reactions: 48, 0
- Transport: 44, 0
- Pyrimidine metabolism: 34, 49
- Glycolysis / Gluconeogenesis: 20, 31
- Metabolism of xenobiotics by cytochrome P450: 20, 2
- Aminoacyl-tRNA biosynthesis: 19, 23
- Galactose metabolism: 16, 15
- Pentose phosphate pathway: 16, 22
- Cysteine and methionine metabolism: 15, 16
- One carbon pool by folate: 14, 9
- Arginine and proline metabolism: 14, 11
- Porphyrin and chlorophyll metabolism: 14, 14
- Starch and sucrose metabolism: 13, 16
- Folate biosynthesis: 11, 5
- Glycine, serine and threonine metabolism: 11, 13
- Amino sugar and nucleotide sugar metabolism: 11, 10
- Alanine, aspartate and glutamate metabolism: 10, 13
- Phenylalanine, tyrosine and tryptophan biosynthesis: 10, 10
- Fatty acid biosynthesis: 10, 5
- Nicotinate and nicotinamide metabolism: 10, 13
- Pentose and glucuronate interconversions: 9, 9
- Terpenoid backbone biosynthesis: 9, 6
- Thiamine metabolism: 8, 7
- Glycerolipid metabolism: 8, 10
- Fructose and mannose metabolism: 8, 8
- Pantothenate and CoA biosynthesis: 8, 6
- Peptidoglycan biosynthesis: 8, 11
- Ubiquinone and other terpenoid-quinone biosynthesis: 7, 4
- Selenocompound metabolism: 6, 14
- Drug metabolism - other enzymes: 6, 5
- Streptomycin biosynthesis: 6, 11
- Glycerophospholipid metabolism: 5, 5
- Phenylalanine metabolism: 5, 9
- Tyrosine metabolism: 5, 5
- Propanoate metabolism: 5, 6
- Valine, leucine and isoleucine degradation: 4, 3
- Sphingolipid metabolism: 4, 6
- Primary bile acid biosynthesis: 4, 1
- Riboflavin metabolism: 4, 3
- Drug metabolism - cytochrome P450: 4, 2
- Vitamin B6 metabolism: 4, 4
- Pyruvate metabolism: 4, 4
- Limonene and pinene degradation: 4, 1
- Tryptophan metabolism: 3, 3
- Aminobenzoate degradation: 3, 3
- Lysine biosynthesis: 3, 5
- D-Glutamine and D-glutamate metabolism: 3, 4
- Glyoxylate and dicarboxylate metabolism: 3, 4
- Carbon fixation in photosynthetic organisms: 3, 4
- Valine, leucine and isoleucine biosynthesis: 3, 3
- D-Alanine metabolism: 2, 4
- Inositol phosphate metabolism: 2, 1
- Citrate cycle (TCA cycle): 2, 3
- Nitrogen metabolism: 2, 4
- Methane metabolism: 2, 2
- Butanoate metabolism: 2, 2
- Naphthalene degradation: 2, 2
- Taurine and hypotaurine metabolism: 2, 2
- Glutathione metabolism: 2, 1
- Biotin metabolism: 2, 1
- Cyanoamino acid metabolism: 2, 1
- Ascorbate and aldarate metabolism: 1, 1
- Steroid hormone biosynthesis: 1, 1
- glycerol degradation V: 1, 1
- phenazine-1-carboxylate biosynthesis: 1, 1
- Zeatin biosynthesis: 1, 1
- Caprolactam degradation: 1, 1
- Nitrotoluene degradation: 1, 1
- Chloroalkane and chloroalkene degradation: 1, 2
- Fatty Acid Degradation: 1, 2
- Glycosphingolipid biosynthesis - ganglio series: 1, 2
- Biosynthesis of unsaturated fatty acids: 1, 1
- lactose degradation II: 1, 2
- molybdenum cofactor biosynthesis: 1, 2
- Retinol metabolism: 1, 1
- Sulfur metabolism: 1, 1
- Styrene degradation: 1, 2
- Histidine metabolism: 1, 1
- Biosynthesis of ansamycins: 1, 2
- Butirosin and neomycin biosynthesis: 1, 1
- superpathway of seleno-compound metabolism: 1, 2
- Phenylpropanoid biosynthesis: 1, 1
- enterobacterial common antigen biosynthesis: 1, 1
- S-methyl-5'-thioadenosine degradation III: 1, 1
- Chlorocyclohexane and chlorobenzene degradation: 1, 1
- cyanate degradation: 1, 1
- superpathway of indole-3-acetate conjugate biosynthesis: 1, 0
- assimilatory sulfate reduction II: 1, 0
- L-methionine biosynthesis I: 1, 0
- L-tyrosine degradation III: 1, 0
- hydrogen sulfide biosynthesis II (mammalian): 1, 0
- Steroid biosynthesis: 1, 0
- superpathway of coenzyme A biosynthesis III (mammals): 1, 0
- L-methionine biosynthesis IV (archaea): 1, 0
- lovastatin biosynthesis: 1, 0
- superpathway of chorismate metabolism: 1, 0
- nitrogen fixation II (flavodoxin): 1, 0
- nitrite-dependent anaerobic methane oxidation: 1, 0
- hydrogen production I: 1, 0
- 1,3-propanediol biosynthesis (engineered): 1, 0

Biomass reaction Biomass Reaction: 0.4 Protein biosynthesis + 0.15 RNA transcription + 0.05 DNA replication + 0.05 Lipid + 0.2 Cofactor Pool + 20 H2O + 20 ATP => Biomass + 20 ADP + 20 Phosphate